Pathway: Tryptophan metabolism - Sulfobacillus acidophilus DSM 10332
KEGG pathway sap00380
Organism: Sulfobacillus acidophilus DSM 10332 (Prokaryotes > Bacteria > Clostridia > Sulfobacillus)
Projected from a reference pathway through KEGG orthologs, so not all of it need apply to this organism.
Class: Metabolism > Amino acid metabolism

Reactions:
* 3-Hydroxy-L-kynurenine => 3-Hydroxyanthranilate. 3-Hydroxy-L-kynurenine + H2O <=> 3-Hydroxyanthranilate + L-Alanine (R02668, EC 3.7.1.3). Catalysed by kynureninase: Sulac_0080.
* 2-Aminomuconate semialdehyde => 2-Aminomuconate. 2-Aminomuconate semialdehyde + NAD+ + H2O <=> 2-Aminomuconate + H+ + NADH (R03889, EC 1.2.1.32). Catalysed by aminomuconate-semialdehyde/2-hydroxymuconate-6-semialdehyde dehydrogenase: Sulac_2993.
* Indole-3-acetaldehyde => Indole-3-acetate. Indole-3-acetaldehyde + NAD+ + H2O <=> Indole-3-acetate + NADH + H+ (R02678, EC 1.2.1.3). Catalysed by aldehyde dehydrogenase (NAD+): Sulac_1635.
* (Indol-3-yl)acetamide => Indole-3-acetate. (Indol-3-yl)acetamide + H2O <=> Indole-3-acetate + Ammonia (R03096, EC 3.5.1.4). Catalysed by amidase: Sulac_1420, Sulac_2197, Sulac_2307.
* L-Formylkynurenine => Formylanthranilate. L-Formylkynurenine + H2O <=> Formylanthranilate + L-Alanine (R03936, EC 3.7.1.3). Catalysed by kynureninase: Sulac_0080.
* L-Kynurenine => Anthranilate. L-Kynurenine + H2O <=> Anthranilate + L-Alanine (R00987, EC 3.7.1.3). Catalysed by kynureninase: Sulac_0080.
* 2-Oxoadipate => Glutaryl-CoA. 2-Oxoadipate + CoA + NAD+ <=> Glutaryl-CoA + CO2 + NADH + H+ (R01933, EC 1.2.1.-). Catalysed by dihydrolipoyl dehydrogenase: Sulac_0942, Sulac_1677, Sulac_3484; 2-oxoglutarate dehydrogenase E2 component (dihydrolipoamide succinyltransferase): Sulac_1826.
* Glutaryl-CoA => Crotonoyl-CoA. Glutaryl-CoA + Electron-transferring flavoprotein <=> Crotonoyl-CoA + Reduced electron-transferring flavoprotein + CO2 (R02488, EC 1.3.8.6). Catalysed by glutaryl-CoA dehydrogenase: Sulac_2059.
* Crotonoyl-CoA => (S)-3-Hydroxybutanoyl-CoA. (S)-3-Hydroxybutanoyl-CoA <=> Crotonoyl-CoA + H2O (R03026, EC 4.2.1.17). Catalysed by enoyl-CoA hydratase: Sulac_2952.
* Acetoacetyl-CoA => Acetyl-CoA. 2 Acetyl-CoA <=> CoA + Acetoacetyl-CoA (R00238, EC 2.3.1.9). Catalysed by acetyl-CoA C-acetyltransferase: Sulac_2038, Sulac_2688.
* 5-Hydroxyindoleacetaldehyde => 5-Hydroxyindoleacetate. 5-Hydroxyindoleacetaldehyde + NAD+ + H2O <=> 5-Hydroxyindoleacetate + H+ + NADH (R04903, EC 1.2.1.3). Catalysed by aldehyde dehydrogenase (NAD+): Sulac_1635.
